Cardiolipin Biosynthesis CL(18:1(9Z)/16:0/22:5(7Z,10Z,13Z,16Z,19Z)/18:0) (SMP0652082)

Organism: Rattus norvegicus
Category: Metabolite Pathway / Metabolic
Propagated by homology from SMP0214200

Description:
Cardiolipin (CL) is an important component of the inner mitochondrial membrane where it constitutes about 20% of the total lipid composition. It is essential for the optimal function of numerous enzymes that are involved in mitochondrial energy metabolism (Wikipedia). Cardiolipin biosynthesis occurs mainly in the mitochondria, but there also exists an alternative synthesis route for CDP-diacylglycerol that takes place in the endoplasmic reticulum. This second route may supplement this pathway. All membrane-localized enzymes are coloured dark green in the image. First, dihydroxyacetone phosphate (or glycerone phosphate) from glycolysis is used by the cytosolic enzyme glycerol-3-phosphate dehydrogenase [NAD(+)] to synthesize sn-glycerol 3-phosphate. Second, the mitochondrial outer membrane enzyme glycerol-3-phosphate acyltransferase esterifies an acyl-group to the sn-1 position of sn-glycerol 3-phosphate to form 1-acyl-sn-glycerol 3-phosphate (lysophosphatidic acid or LPA). Third, the enzyme 1-acyl-sn-glycerol-3-phosphate acyltransferase converts LPA into phosphatidic acid (PA or 1,2-diacyl-sn-glycerol 3-phosphate) by esterifying an acyl-group to the sn-2 position of the glycerol backbone. PA is then transferred to the inner mitochondrial membrane to continue cardiolipin synthesis. Fourth, magnesium-dependent phosphatidate cytidylyltransferase catalyzes the conversion of PA into CDP-diacylglycerol. Fifth, CDP-diacylglycerol--glycerol-3-phosphate 3-phosphatidyltransferase synthesizes phosphatidylglycerophosphate (PGP). Sixth, phosphatidylglycerophosphatase and protein-tyrosine phosphatase dephosphorylates PGP to form phosphatidylglycerol (PG). Last, cardiolipin synthase catalyzes the synthesis of cardiolipin by transferring a phosphatidyl group from a second CDP-diacylglycerol to PG. It requires a divalent metal cation cofactor.

References:
PMID 15057822, PMID 22673903, PMID 15489334, PMID 15632090